AGORA2 Staphylococcus epidermidis NIHLM031: Miscellaneous
Organism: Staphylococcus epidermidis NIHLM031
14 reactions and 26 genes.

- ADP + beta-L-Aldose 1-phosphate <=> ADP-aldose + phosphate in the cytosol. ADP:alpha-D-aldose-1-phosphate adenylyltransferase, encoded by WP_002447030.1.
- Amide + H2O <=> R total + Ammonium in the cytosol. Amide hydrolase, encoded by (HMPREF9980_RS02475 or HMPREF9980_RS03690 or WP_002495087.1 or HMPREF9980_RS05185) or (HMPREF9980_RS02770 or HMPREF9980_RS01955 or WP_002447478.1).
- L-arginine + Glyceraldehyde 3-phosphate <=> H+ + L-N2-(2-Carboxyethyl)arginine + phosphate in the cytosol. D-Glyceraldehyde 3-phosphate phosphatase, encoded by WP_002490695.1 or WP_002501590.1 or HMPREF9980_RS01470 or HMPREF9980_RS01355.
- CO2 + H2O <=> H+ + Bicarbonate in the cytosol. Carboxylic Acid Dissociation (EC 4.2.1.1), no gene assigned.
- 2-Hydroxymethylnaphthalene + NAD+ <=> 2-Naphthaldehyde + H+ + NADH in the cytosol. alcohol:NAD+ oxidoreductase, encoded by WP_001829310.1 or WP_002500882.1 or WP_002501537.1 or HMPREF9980_RS02890.
- 1-Hydroxymethylnaphthalene + NAD+ <=> 1-Naphthaldehyde + H+ + NADH in the cytosol. alcohol:NAD+ oxidoreductase, encoded by WP_001829310.1 or WP_002500882.1 or WP_002501537.1 or HMPREF9980_RS02890.
- Primary alcohol + NAD+ <=> Aldehyde + H+ + NADH in the cytosol. primary_alcohol:NAD+ oxidoreductase, encoded by HMPREF9980_RS02890 or WP_002501537.1 or WP_002500882.1 or WP_001829310.1.
- 2-Oxocarboxylate + H+ <=> Aldehyde + CO2 in the cytosol. 2-Oxo-acid carboxy-lyase, encoded by WP_002496635.1 or HMPREF9980_RS03730.
- [Acetyl-CoA carboxylase] phosphate + H2O <=> [Acetyl-CoA carboxylase] + H+ + phosphate in the cytosol. [Acetyl-CoA carboxylase] phosphate phosphohydrolase, encoded by WP_002458546.1 or WP_002475469.1.
- Hydrogen peroxide + methanol => formaldehyde + 2 H2O in the cytosol. Peroxidase (Multiple Substrates) (EC 1.11.1.21, 1.11.1.6, 1.11.1.7), encoded by WP_002457507.1 or HMPREF9980_RS08650.
- D-Amino acid + H+ + Pyruvate <=> 2-Oxocarboxylate + D-alanine in the cytosol. D-Amino acid:pyruvate aminotransferase, encoded by WP_002500674.1.
- Secondary alcohol + NAD+ <=> H+ + Ketone + NADH in the cytosol. Secondary_alcohol:NAD+ oxidoreductase, encoded by WP_001829310.1 or WP_002501537.1 or HMPREF9980_RS02890 or WP_002500882.1.
- D-tagatofuranose 6-phosphate(2-) + CTP <=> D-tagatofuranose 1,6-bisphosphate(4-) + CDP + H+ in the cytosol. CTP:D-Tagatose 6-Phosphate 1-Phosphotransferase, encoded by HMPREF9980_RS00900 or WP_002456016.1 or HMPREF9980_RS00905.
- D-tagatofuranose 6-phosphate(2-) + ITP(3-) <=> D-tagatofuranose 1,6-bisphosphate(4-) + H+ + IDP(3-) in the cytosol. ITP:D-Tagatose 6-Phosphate 1-Phosphotransferase, encoded by HMPREF9980_RS00905 or HMPREF9980_RS00900 or WP_002456016.1.